One subsystem of 31753 (SBRG/Pseudomonas_putida_GEMs), a genome-scale metabolic model of an organism or community that the file does not name: 33 reactions and 24 genes.
The model file names no subsystems; reactions are grouped by the subsystem or pathway that their identifiers have in BiGG, VMH, KEGG or MetaCyc, so a group may be only a fragment of its pathway.

1. L Aspartate 3 hydroxylase
   2-Oxoglutarate + L-Aspartate + O2 → Erythro 3 HydroxyL aspartate + CO2 + Succinate  (cytosol)
   Genes: PP_4222

2. ferribactin synthase P putida specific
   L-2,4-Diaminobutanoate + Erythro 3 HydroxyL aspartate + L-Aspartate + Glycine + N5 hydroxyL ornithine + Ornithine + L-Serine → Ferribactin Pputida KT2440 specific + 6 H2O  (cytosol)
   Genes: PP_4219 and PP_4243 and PP_4221 and PP_4220

3. carboxymycobactin reductase fadh
   FADH2 + 2 Iron(III) chelated carboxymycobactin T (R=8 carbon, final carbon is carboxyl group) → 2 Carboxymycobactin T (R=8 carbon, final carbon is carboxyl group) + FAD + 2 Fe2+ + 2 H+  (cytosol)

4. carboxymycobactin secretion to periplasm
   Carboxymycobactin T (R=8 carbon, final carbon is carboxyl group) [cytosol] + H+ [compartment p] → Carboxymycobactin T (R=8 carbon, final carbon is carboxyl group) [compartment p] + H+ [cytosol]

5. carboxymycobactin secretion to extracellular
   Carboxymycobactin T (R=8 carbon, final carbon is carboxyl group) [compartment p] + H+ [compartment p] → Carboxymycobactin T (R=8 carbon, final carbon is carboxyl group) [extracellular space] + H+ [cytosol]

6. carboxymycobactin Fe loading reaction spontaneous
   Carboxymycobactin T (R=8 carbon, final carbon is carboxyl group) + Iron (Fe3+) → Iron(III) chelated carboxymycobactin T (R=8 carbon, final carbon is carboxyl group)  (extracellular space)
   Genes: PP_s0001

7. carboxymycobactin reductase fmn
   2 Iron(III) chelated carboxymycobactin T (R=8 carbon, final carbon is carboxyl group) + Reduced FMN → 2 Carboxymycobactin T (R=8 carbon, final carbon is carboxyl group) + 2 Fe2+ + FMN + 2 H+  (cytosol)

8. ferredoxin oxidoreductase
   2 Ferredoxin oxided form 2Fe 2S + H+ + NADP+ ⇌ 2 Ferredoxin oxided form 2Fe 2S + NADPH  (cytosol)
   Genes: PP_0847 and PP_4646

9. ferredoxin oxidoreductase
   2 Ferredoxin oxided form 2Fe 2S + H+ + NAD+ ⇌ 2 Ferredoxin oxided form 2Fe 2S + NADH  (cytosol)
   Genes: PP_0847 and PP_4646

10. ferredoxin oxidoreductase
   Ferredoxin (reduced form 4:2) + H+ + NADP+ ⇌ Ferredoxin (oxidized form 4:2) + NADPH  (cytosol)
   Genes: (PP_1625 and PP_1638) or (PP_1625 and PP_4646)

11. ferredoxin oxidoreductase
   Ferredoxin (reduced form 4:2) + H+ + NAD+ ⇌ Ferredoxin (oxidized form 4:2) + NADH  (cytosol)
   Genes: PP_1625 and PP_4646

12. mycobactin reductase fadh
   FADH2 + 2 Iron III chelated mycobactin T → FAD + 2 Fe2+ + 2 H+ + 2 Mycobactin T  (cytosol)

13. mycobactin secretion to periplasm
   H+ [compartment p] + Mycobactin T [cytosol] → H+ [cytosol] + Mycobactin T [compartment p]

14. mycobactin secretion to extracellular
   H+ [compartment p] + Mycobactin T [compartment p] → H+ [cytosol] + Mycobactin T [extracellular space]

15. mycobactin Fe loading reaction spontaneous
   Iron (Fe3+) + Mycobactin T → Iron III chelated mycobactin T  (extracellular space)
   Genes: PP_s0001

16. mycobactin reductase fmn
   2 Iron III chelated mycobactin T + Reduced FMN → 2 Fe2+ + FMN + 2 H+ + 2 Mycobactin T  (cytosol)

17. L ornithine 5 monooxygenase
   NADH + O2 + Ornithine → H2O + N5 hydroxyL ornithine + NAD+  (cytosol)
   Genes: pvdA [PP_3796]

18. Pyoverdine maduration I
   Ferribactin Pputida KT2440 specific → Pyoverdine precursor I  (compartment p)
   Genes: PP_4214 and PP_4215 and PP_4212

19. Pyoverdine maduration 2
   Pyoverdine precursor I → Pyoverdine P putida specific  (compartment p)
   Genes: PP_4213

20. Ferrypyoverdine dissociation reduction Pputida specific
   2 Ferrypyoverdine P putida KT2440 specific + Reduced pyrroloquinoline-quinone ⇌ 2 Fe2+ + 2 H+ + Pyrroloquinoline-quinone + 2 Pyoverdine P putida specific  (compartment p)

21. Ferrypyoverdine dissociation reduction
   Ferrypyoverdine ⇌ Fe2+ + Pyoverdine  (compartment p)

22. Pyoverdine export system
   ATP [cytosol] + H2O [cytosol] + Pyoverdine [compartment p] → ADP [cytosol] + H+ [cytosol] + Phosphate [cytosol] + Pyoverdine [extracellular space]
   Genes: PP_4211 and PP_4209 and PP_4210

23. Ferripyoverdine complex formation
   Iron (Fe3+) + Pyoverdine ⇌ Ferrypyoverdine  (extracellular space)
   Genes: PP_s0001

24. Ferrypioverdine no specific Ton dependent transport
   Ferrypyoverdine [extracellular space] + H+ [compartment p] → Ferrypyoverdine [compartment p] + H+ [cytosol]
   Genes: (PP_4217 and PP_5306 and PP_5307 and PP_5308) or (PP_0535 and PP_5306 and PP_5307 and PP_5308)

25. Pyoverdine export system
   ATP [cytosol] + H2O [cytosol] + Pyoverdine P putida specific [compartment p] → ADP [cytosol] + H+ [cytosol] + Phosphate [cytosol] + Pyoverdine P putida specific [extracellular space]
   Genes: PP_4211 and PP_4209 and PP_4210

26. Ferripyoverdine complex formation P putida KT2440 specific
   Iron (Fe3+) + Pyoverdine P putida specific ⇌ Ferrypyoverdine P putida KT2440 specific  (extracellular space)
   Genes: PP_s0001

27. Ferrypioverdine Pputida specific Ton dependent transport
   Ferrypyoverdine P putida KT2440 specific [extracellular space] + H+ [compartment p] → Ferrypyoverdine P putida KT2440 specific [compartment p] + H+ [cytosol]
   Genes: (PP_4217 and PP_5306 and PP_5307 and PP_5308) or (PP_0535 and PP_5306 and PP_5307 and PP_5308)

28. Ferric dicitrate chelation
   2 Citrate + Iron (Fe3+) ⇌ Fe(III)dicitrate  (cytosol)
   Genes: PP_s0001

29. Ferric dicitrate reductase frxr 42
   Ferredoxin (reduced form 4:2) + 2 Fe(III)dicitrate → 4 Citrate + Ferredoxin (oxidized form 4:2) + 2 Fe2+  (cytosol)
   Genes: PP_1638

30. Ferric dicitrate reductase frxr 22
   Ferredoxin oxided form 2Fe 2S + Fe(III)dicitrate → 2 Citrate + Ferredoxin oxided form 2Fe 2S + Fe2+  (cytosol)
   Genes: PP_0847 and PP_4646

31. Ferric dicitrate reductase fmn
   2 Fe(III)dicitrate + Reduced FMN → 4 Citrate + 2 Fe2+ + FMN + 2 H+  (cytosol)
   Genes: PP_1638 or PP_4646

32. Ferric dicitrate reductase flxr
   Fe(III)dicitrate + Flavodoxin reduced → 2 Citrate + Fe2+ + Flavodoxin semi oxidized  (cytosol)
   Genes: PP_1638 and PP_4628

33. flavodoxin reductase NADPH
   2 Flavodoxin semi oxidized + NADPH → 2 Flavodoxin reduced + H+ + NADP+  (cytosol)
   Genes: PP_1638 and PP_4628

Genes: PP_4222, PP_s0001, PP_4219, PP_4243, PP_4221, PP_4220, PP_1638, PP_0847, PP_4646, PP_4628, PP_4217, PP_5306, PP_5307, PP_5308, PP_0535, PP_1625, pvdA, PP_4211, PP_4209, PP_4210, PP_4214, PP_4215, PP_4212, PP_4213

Subsystem: Iron uptake and metabolism